Lactobacillus paracasei strain L9 (Tjmoutinho/Lactobacillus): Exchange and demand reactions
Organism: Lacticaseibacillus paracasei
107 reactions.

Boundary reactions, extracellular, both ways: H+; L-methionine R-oxide; Pb; Glycine; L-alanylglycine; ala-L-Thr-L; ala-L-glu-L; Salicin; Cd2+; GLUM; D-Fructose; Glycerol-3-phosphate; H2O; Cu2+; D-Mannitol; Cys-Gly; GLCN; NH3; hexanesulfonate; Fe2+; Maltose; Glycerol; Gly-Met; Phosphate; L-Methionine; Choline sulfate; Zn2+; Choline; ala-L-asp-L; Sucrose; Melibiose; ethanesulfonate; Dulcose; Taurine; 2-keto-3-deoxygluconate; Gly-Phe; D-Serine; L-Serine; Xylose; D-Methionine; N-Acetyl-D-glucosamine; Butyro-betaine; Gly-Cys; Ursin; LACT; XAN; Gly-Gln; Riboflavin; Amylotriose; Sorbitol; D-Alanine; Mg; D-Mannose; Thyminose; Isethionate; butanesulfonate; L-Lysine; BET; Gly-Tyr; fe3; Na+; Mn2+; Co2+; ARSENOBETAINE; L-Methionine S-oxide; Hg2+; Ala-Leu; L-Cysteate; gly-asp-L; D-Glucose; MOPS; TRHL; D-Ribose; crotonobetaine; Sulfoacetate; gly-pro-L; Maltohexaose; Gly-Leu; O2; gly-glu-L; methanesulfonate; Ala-Gln; Uracil; L-Glutamine; met-L-ala-L; gly-asn-L; K+; Ala-His; Thiamin; CELB; L-Inositol; CO2; Spermidine; Ca2+; L-Valine; L-Isoleucine; Sulfate; Nicotinamide ribonucleotide; Heme; Cl-; Menaquinone 7; L-Arginine; Folate; PAN; ocdca; L-Tryptophan.

Boundary reactions, cytosol, both ways: Biomass.